One subsystem of Path2Models BMID000000140499, a genome-scale metabolic model of Bacillus cereus (strain AH820): 25 reactions and 5739 genes (part 9 of 10).
The model assigns no subsystems; reactions are grouped by the KEGG pathway of their KEGG reaction, so a group may be only a fragment of its pathway. Arrows are two-way because the pipeline did not curate directions.

reaction | equation | compartment | EC | gene rule | PMID
(continued) or MetaCyc_GHSL_1385_MONOMER_4817 or MetaCyc_GHSL_1385_MONOMER_4818 or MetaCyc_GHSL_1385_MONOMER_4819 or MetaCyc_GHSL_1385_MONOMER_4820 or MetaCyc_GHSL_1385_MONOMER_4821 or MetaCyc_GHSL_1385_MONOMER_4822 or MetaCyc_GHSL_1385_MONOMER_4823 or MetaCyc_GHSL_1385_MONOMER_4824 or MetaCyc_GHSL_1385_MONOMER_4825 or MetaCyc_GHSL_1385_MONOMER_4826 or MetaCyc_GHSL_1385_MONOMER_4827 or MetaCyc_GHSL_1385_MONOMER_4828 or MetaCyc_GHSL_1385_MONOMER_4829 or MetaCyc_GHSL_1385_MONOMER_4830 or MetaCyc_GHSL_1385_MONOMER_4831 or MetaCyc_GHSL_1385_MONOMER_4832 or MetaCyc_GHSL_1385_MONOMER_4833 or MetaCyc_GHSL_1385_MONOMER_4834 or MetaCyc_GHSL_1385_MONOMER_4835 or MetaCyc_GHSL_1385_MONOMER_4836 or MetaCyc_GHSL_1385_MONOMER_4837 or MetaCyc_GHSL_1385_MONOMER_4838 or MetaCyc_GHSL_1385_MONOMER_4839 or MetaCyc_GHSL_1385_MONOMER_4840 or MetaCyc_GHSL_1385_MONOMER_4841 or MetaCyc_GHSL_1385_MONOMER_4842 or MetaCyc_GHSL_1385_MONOMER_4843 or MetaCyc_GHSL_1385_MONOMER_4844 or MetaCyc_GHSL_1385_MONOMER_4845 or MetaCyc_GHSL_1385_MONOMER_4846 or MetaCyc_GHSL_1385_MONOMER_4847 or MetaCyc_GHSL_1385_MONOMER_4848 or MetaCyc_GHSL_1385_MONOMER_4849 or MetaCyc_GHSL_1385_MONOMER_4850 or MetaCyc_GHSL_1385_MONOMER_4851 or MetaCyc_GHSL_1385_MONOMER_4852 or MetaCyc_GHSL_1385_MONOMER_4853 or MetaCyc_GHSL_1385_MONOMER_4854 or MetaCyc_GHSL_1385_MONOMER_4855 or MetaCyc_GHSL_1385_MONOMER_4856 or MetaCyc_GHSL_1385_MONOMER_4857 or MetaCyc_GHSL_1385_MONOMER_4858 or MetaCyc_GHSL_1385_MONOMER_4859 or MetaCyc_GHSL_1385_MONOMER_4860 or MetaCyc_GHSL_1385_MONOMER_4861 or MetaCyc_GHSL_1385_MONOMER_4862 or MetaCyc_GHSL_1385_MONOMER_4863 or MetaCyc_GHSL_1385_MONOMER_4864 or MetaCyc_GHSL_1385_MONOMER_4865 or MetaCyc_GHSL_1385_MONOMER_4866 or MetaCyc_GHSL_1385_MONOMER_4867 or MetaCyc_GHSL_1385_MONOMER_4868 or MetaCyc_GHSL_1385_MONOMER_4869 or MetaCyc_GHSL_1385_MONOMER_4870 or MetaCyc_GHSL_1385_MONOMER_4871 or MetaCyc_GHSL_1385_MONOMER_4872 or MetaCyc_GHSL_1385_MONOMER_4873 or MetaCyc_GHSL_1385_MONOMER_4874 or MetaCyc_GHSL_1385_MONOMER_4875 or MetaCyc_GHSL_1385_MONOMER_4876 or MetaCyc_GHSL_1385_MONOMER_4877 or MetaCyc_GHSL_1385_MONOMER_4878 or MetaCyc_GHSL_1385_MONOMER_4879 or MetaCyc_GHSL_1385_MONOMER_4880 or MetaCyc_GHSL_1385_MONOMER_4881 or MetaCyc_GHSL_1385_MONOMER_4882 or MetaCyc_GHSL_1385_MONOMER_4883 or MetaCyc_GHSL_1385_MONOMER_4884 or MetaCyc_GHSL_1385_MONOMER_4885 or MetaCyc_GHSL_1385_MONOMER_4886 or MetaCyc_GHSL_1385_MONOMER_4887 or MetaCyc_GHSL_1385_MONOMER_4888 or MetaCyc_GHSL_1385_MONOMER_4889 or MetaCyc_GHSL_1385_MONOMER_4890 or MetaCyc_GHSL_1385_MONOMER_4891 or MetaCyc_GHSL_1385_MONOMER_4892 or MetaCyc_GHSL_1385_MONOMER_4893 or MetaCyc_GHSL_1385_MONOMER_4894 or MetaCyc_GHSL_1385_MONOMER_4895 or MetaCyc_GHSL_1385_MONOMER_4896 or MetaCyc_GHSL_1385_MONOMER_4897 or MetaCyc_GHSL_1385_MONOMER_4898 or MetaCyc_GHSL_1385_MONOMER_4899 or MetaCyc_GHSL_1385_MONOMER_4900 or MetaCyc_GHSL_1385_MONOMER_4901 or MetaCyc_GHSL_1385_MONOMER_4902 or MetaCyc_GHSL_1385_MONOMER_4903 or MetaCyc_GHSL_1385_MONOMER_4904 or MetaCyc_GHSL_1385_MONOMER_4905 or MetaCyc_GHSL_1385_MONOMER_4906 or MetaCyc_GHSL_1385_MONOMER_4907 or MetaCyc_GHSL_1385_MONOMER_4908 or MetaCyc_GHSL_1385_MONOMER_4909 or MetaCyc_GHSL_1385_MONOMER_4910 or MetaCyc_GHSL_1385_MONOMER_4911 or MetaCyc_GHSL_1385_MONOMER_4912 or MetaCyc_GHSL_1385_MONOMER_4913 or MetaCyc_GHSL_1385_MONOMER_4914 or MetaCyc_GHSL_1385_MONOMER_4915 or MetaCyc_GHSL_1385_MONOMER_4916 or MetaCyc_GHSL_1385_MONOMER_4917 or MetaCyc_GHSL_1385_MONOMER_4918 or MetaCyc_GHSL_1385_MONOMER_4919 or MetaCyc_GHSL_1385_MONOMER_4920 or MetaCyc_GHSL_1385_MONOMER_4921 or MetaCyc_GHSL_1385_MONOMER_4922 or MetaCyc_GHSL_1385_MONOMER_4923 or MetaCyc_GHSL_1385_MONOMER_4924 or MetaCyc_GHSL_1385_MONOMER_4925 or MetaCyc_GHSL_1385_MONOMER_4926 or MetaCyc_GHSL_1385_MONOMER_4927 or MetaCyc_GHSL_1385_MONOMER_4928 or MetaCyc_GHSL_1385_MONOMER_4929 or MetaCyc_GHSL_1385_MONOMER_4930 or MetaCyc_GHSL_1385_MONOMER_4931 or MetaCyc_GHSL_1385_MONOMER_4932 or MetaCyc_GHSL_1385_MONOMER_4933 or MetaCyc_GHSL_1385_MONOMER_4934 or MetaCyc_GHSL_1385_MONOMER_4935 or MetaCyc_GHSL_1385_MONOMER_4936 or MetaCyc_GHSL_1385_MONOMER_4937 or MetaCyc_GHSL_1385_MONOMER_4938 or MetaCyc_GHSL_1385_MONOMER_4939 or MetaCyc_GHSL_1385_MONOMER_4940 or MetaCyc_GHSL_1385_MONOMER_4941 or MetaCyc_GHSL_1385_MONOMER_4942 or MetaCyc_GHSL_1385_MONOMER_4943 or MetaCyc_GHSL_1385_MONOMER_4944 or MetaCyc_GHSL_1385_MONOMER_4945 or MetaCyc_GHSL_1385_MONOMER_4946 or MetaCyc_GHSL_1385_MONOMER_4947 or MetaCyc_GHSL_1385_MONOMER_4948 or MetaCyc_GHSL_1385_MONOMER_4949 or MetaCyc_GHSL_1385_MONOMER_4950 or MetaCyc_GHSL_1385_MONOMER_4951 or MetaCyc_GHSL_1385_MONOMER_4952 or MetaCyc_GHSL_1385_MONOMER_4953 or MetaCyc_GHSL_1385_MONOMER_4954 or MetaCyc_GHSL_1385_MONOMER_4955 or MetaCyc_GHSL_1385_MONOMER_4956 or MetaCyc_GHSL_1385_MONOMER_4957 or MetaCyc_GHSL_1385_MONOMER_4958 or MetaCyc_GHSL_1385_MONOMER_4959 or MetaCyc_GHSL_1385_MONOMER_4960 or MetaCyc_GHSL_1385_MONOMER_4961 or MetaCyc_GHSL_1385_MONOMER_4962 or MetaCyc_GHSL_1385_MONOMER_4963 or MetaCyc_GHSL_1385_MONOMER_4964 or MetaCyc_GHSL_1385_MONOMER_4965 or MetaCyc_GHSL_1385_MONOMER_4966 or MetaCyc_GHSL_1385_MONOMER_4967 or MetaCyc_GHSL_1385_MONOMER_4968 or MetaCyc_GHSL_1385_MONOMER_4969 or MetaCyc_GHSL_1385_MONOMER_4970 or MetaCyc_GHSL_1385_MONOMER_4971 or MetaCyc_GHSL_1385_MONOMER_4972 or MetaCyc_GHSL_1385_MONOMER_4973 or MetaCyc_GHSL_1385_MONOMER_4974 or MetaCyc_GHSL_1385_MONOMER_4975 or MetaCyc_GHSL_1385_MONOMER_4976 or MetaCyc_GHSL_1385_MONOMER_4977 or MetaCyc_GHSL_1385_MONOMER_4978 or MetaCyc_GHSL_1385_MONOMER_4979 or MetaCyc_GHSL_1385_MONOMER_4980 or MetaCyc_GHSL_1385_MONOMER_4981 or MetaCyc_GHSL_1385_MONOMER_4982 or MetaCyc_GHSL_1385_MONOMER_4983 or MetaCyc_GHSL_1385_MONOMER_4984 or MetaCyc_GHSL_1385_MONOMER_4985 or MetaCyc_GHSL_1385_MONOMER_4986 or MetaCyc_GHSL_1385_MONOMER_4987 or MetaCyc_GHSL_1385_MONOMER_4988 or MetaCyc_GHSL_1385_MONOMER_4989 or MetaCyc_GHSL_1385_MONOMER_4990 or MetaCyc_GHSL_1385_MONOMER_4991 or MetaCyc_GHSL_1385_MONOMER_4992 or MetaCyc_GHSL_1385_MONOMER_4993 or MetaCyc_GHSL_1385_MONOMER_4994 or MetaCyc_GHSL_1385_MONOMER_4995 or MetaCyc_GHSL_1385_MONOMER_4996 or MetaCyc_GHSL_1385_MONOMER_4997 or MetaCyc_GHSL_1385_MONOMER_4998 or MetaCyc_GHSL_1385_MONOMER_4999 or MetaCyc_GHSL_1385_MONOMER_5000 or MetaCyc_GHSL_1385_MONOMER_5001 or MetaCyc_GHSL_1385_MONOMER_5002 or MetaCyc_GHSL_1385_MONOMER_5003 or MetaCyc_GHSL_1385_MONOMER_5004 or MetaCyc_GHSL_1385_MONOMER_5005 or MetaCyc_GHSL_1385_MONOMER_5006 or MetaCyc_GHSL_1385_MONOMER_5007 or MetaCyc_GHSL_1385_MONOMER_5008 or MetaCyc_GHSL_1385_MONOMER_5009 or MetaCyc_GHSL_1385_MONOMER_5010 or MetaCyc_GHSL_1385_MONOMER_5011 or MetaCyc_GHSL_1385_MONOMER_5012 or MetaCyc_GHSL_1385_MONOMER_5013 or MetaCyc_GHSL_1385_MONOMER_5014 or MetaCyc_GHSL_1385_MONOMER_5015 or MetaCyc_GHSL_1385_MONOMER_5016 or MetaCyc_GHSL_1385_MONOMER_5017 or MetaCyc_GHSL_1385_MONOMER_5018 or MetaCyc_GHSL_1385_MONOMER_5019 or MetaCyc_GHSL_1385_MONOMER_5020 or MetaCyc_GHSL_1385_MONOMER_5021 or MetaCyc_GHSL_1385_MONOMER_5022 or MetaCyc_GHSL_1385_MONOMER_5023 or MetaCyc_GHSL_1385_MONOMER_5024 or MetaCyc_GHSL_1385_MONOMER_5025 or MetaCyc_GHSL_1385_MONOMER_5026 or MetaCyc_GHSL_1385_MONOMER_5027 or MetaCyc_GHSL_1385_MONOMER_5028 or MetaCyc_GHSL_1385_MONOMER_5029 or MetaCyc_GHSL_1385_MONOMER_5030 or MetaCyc_GHSL_1385_MONOMER_5031 or MetaCyc_GHSL_1385_MONOMER_5032 or MetaCyc_GHSL_1385_MONOMER_5033 or MetaCyc_GHSL_1385_MONOMER_5034 or MetaCyc_GHSL_1385_MONOMER_5035 or MetaCyc_GHSL_1385_MONOMER_5036 or MetaCyc_GHSL_1385_MONOMER_5037 or MetaCyc_GHSL_1385_MONOMER_5038 or MetaCyc_GHSL_1385_MONOMER_5039 or MetaCyc_GHSL_1385_MONOMER_5040 or MetaCyc_GHSL_1385_MONOMER_5041 or MetaCyc_GHSL_1385_MONOMER_5042 or MetaCyc_GHSL_1385_MONOMER_5043 or MetaCyc_GHSL_1385_MONOMER_5044 or MetaCyc_GHSL_1385_MONOMER_5045 or MetaCyc_GHSL_1385_MONOMER_5046 or MetaCyc_GHSL_1385_MONOMER_5047 or MetaCyc_GHSL_1385_MONOMER_5048 or MetaCyc_GHSL_1385_MONOMER_5049 or MetaCyc_GHSL_1385_MONOMER_5050 or MetaCyc_GHSL_1385_MONOMER_5051 or MetaCyc_GHSL_1385_MONOMER_5052 or MetaCyc_GHSL_1385_MONOMER_5053 or MetaCyc_GHSL_1385_MONOMER_5054 or MetaCyc_GHSL_1385_MONOMER_5055 or MetaCyc_GHSL_1385_MONOMER_5056 or MetaCyc_GHSL_1385_MONOMER_5057 or MetaCyc_GHSL_1385_MONOMER_5058 or MetaCyc_GHSL_1385_MONOMER_5059 or MetaCyc_GHSL_1385_MONOMER_5060 or MetaCyc_GHSL_1385_MONOMER_5061 or MetaCyc_GHSL_1385_MONOMER_5062 or MetaCyc_GHSL_1385_MONOMER_5063 or MetaCyc_GHSL_1385_MONOMER_5064 or MetaCyc_GHSL_1385_MONOMER_5065 or MetaCyc_GHSL_1385_MONOMER_5066 or MetaCyc_GHSL_1385_MONOMER_5067 or MetaCyc_GHSL_1385_MONOMER_5068 or MetaCyc_GHSL_1385_MONOMER_5069 or MetaCyc_GHSL_1385_MONOMER_5070 or MetaCyc_GHSL_1385_MONOMER_5071 or MetaCyc_GHSL_1385_MONOMER_5072 or MetaCyc_GHSL_1385_MONOMER_5073 or MetaCyc_GHSL_1385_MONOMER_5074 or MetaCyc_GHSL_1385_MONOMER_5075 or MetaCyc_GHSL_1385_MONOMER_5076 or MetaCyc_GHSL_1385_MONOMER_5077 or MetaCyc_GHSL_1385_MONOMER_5078 or MetaCyc_GHSL_1385_MONOMER_5079 or MetaCyc_GHSL_1385_MONOMER_5080 or MetaCyc_GHSL_1385_MONOMER_5081 or MetaCyc_GHSL_1385_MONOMER_5082 or MetaCyc_GHSL_1385_MONOMER_5083 or MetaCyc_GHSL_1385_MONOMER_5084 or MetaCyc_GHSL_1385_MONOMER_5085 or MetaCyc_GHSL_1385_MONOMER_5086 or MetaCyc_GHSL_1385_MONOMER_5087 or MetaCyc_GHSL_1385_MONOMER_5088 or MetaCyc_GHSL_1385_MONOMER_5089 or MetaCyc_GHSL_1385_MONOMER_5090 or MetaCyc_GHSL_1385_MONOMER_5091 or MetaCyc_GHSL_1385_MONOMER_5092 or MetaCyc_GHSL_1385_MONOMER_5093 or MetaCyc_GHSL_1385_MONOMER_5094 or MetaCyc_GHSL_1385_MONOMER_5095 or MetaCyc_GHSL_1385_MONOMER_5096 or MetaCyc_GHSL_1385_MONOMER_5097 or MetaCyc_GHSL_1385_MONOMER_5098 or MetaCyc_GHSL_1385_MONOMER_5099 or MetaCyc_GHSL_1385_MONOMER_5100 or MetaCyc_GHSL_1385_MONOMER_5101 or MetaCyc_GHSL_1385_MONOMER_5102 or MetaCyc_GHSL_1385_MONOMER_5103 or MetaCyc_GHSL_1385_MONOMER_5104 or MetaCyc_GHSL_1385_MONOMER_5105 or MetaCyc_GHSL_1385_MONOMER_5106 or MetaCyc_GHSL_1385_MONOMER_5107 or MetaCyc_GHSL_1385_MONOMER_5108 or MetaCyc_GHSL_1385_MONOMER_5109 or MetaCyc_GHSL_1385_MONOMER_5110 or MetaCyc_GHSL_1385_MONOMER_5111 or MetaCyc_GHSL_1385_MONOMER_5112 or MetaCyc_GHSL_1385_MONOMER_5113 or MetaCyc_GHSL_1385_MONOMER_5114 or MetaCyc_GHSL_1385_MONOMER_5115 or MetaCyc_GHSL_1385_MONOMER_5116 or MetaCyc_GHSL_1385_MONOMER_5117 or MetaCyc_GHSL_1385_MONOMER_5118 or MetaCyc_GHSL_1385_MONOMER_5119 or MetaCyc_GHSL_1385_MONOMER_5120 or MetaCyc_GHSL_1385_MONOMER_5121 or MetaCyc_GHSL_1385_MONOMER_5122 or MetaCyc_GHSL_1385_MONOMER_5123 or MetaCyc_GHSL_1385_MONOMER_5124 or MetaCyc_GHSL_1385_MONOMER_5125 or MetaCyc_GHSL_1385_MONOMER_5126 or MetaCyc_GHSL_1385_MONOMER_5127 or MetaCyc_GHSL_1385_MONOMER_5128 or MetaCyc_GHSL_1385_MONOMER_5129 or MetaCyc_GHSL_1385_MONOMER_5130 or MetaCyc_GHSL_1385_MONOMER_5131 or MetaCyc_GHSL_1385_MONOMER_5132 or MetaCyc_GHSL_1385_MONOMER_5133 or MetaCyc_GHSL_1385_MONOMER_5134 or MetaCyc_GHSL_1385_MONOMER_5135 or MetaCyc_GHSL_1385_MONOMER_5136 or MetaCyc_GHSL_1385_MONOMER_5137 or MetaCyc_GHSL_1385_MONOMER_5138 or MetaCyc_GHSL_1385_MONOMER_5139 or MetaCyc_GHSL_1385_MONOMER_5140 or MetaCyc_GHSL_1385_MONOMER_5141 or MetaCyc_GHSL_1385_MONOMER_5142 or MetaCyc_GHSL_1385_MONOMER_5143 or MetaCyc_GHSL_1385_MONOMER_5144 or MetaCyc_GHSL_1385_MONOMER_5145 or MetaCyc_GHSL_1385_MONOMER_5146 or MetaCyc_GHSL_1385_MONOMER_5147 or MetaCyc_GHSL_1385_MONOMER_5148 or MetaCyc_GHSL_1385_MONOMER_5149 or MetaCyc_GHSL_1385_MONOMER_5150 or MetaCyc_GHSL_1385_MONOMER_5151 or MetaCyc_GHSL_1385_MONOMER_5152 or MetaCyc_GHSL_1385_MONOMER_5153 or MetaCyc_GHSL_1385_MONOMER_5154 or MetaCyc_GHSL_1385_MONOMER_5155 or MetaCyc_GHSL_1385_MONOMER_5156 or MetaCyc_GHSL_1385_MONOMER_5157 or MetaCyc_GHSL_1385_MONOMER_5158 or MetaCyc_GHSL_1385_MONOMER_5159 or MetaCyc_GHSL_1385_MONOMER_5160 or MetaCyc_GHSL_1385_MONOMER_5161 or MetaCyc_GHSL_1385_MONOMER_5162 or MetaCyc_GHSL_1385_MONOMER_5163 or MetaCyc_GHSL_1385_MONOMER_5164 or MetaCyc_GHSL_1385_MONOMER_5165 or MetaCyc_GHSL_1385_MONOMER_5166 or MetaCyc_GHSL_1385_MONOMER_5167 or MetaCyc_GHSL_1385_MONOMER_5168 or MetaCyc_GHSL_1385_MONOMER_5169 or MetaCyc_GHSL_1385_MONOMER_5170 or MetaCyc_GHSL_1385_MONOMER_5171 or MetaCyc_GHSL_1385_MONOMER_5172 or MetaCyc_GHSL_1385_MONOMER_5173 or MetaCyc_GHSL_1385_MONOMER_5174 or MetaCyc_GHSL_1385_MONOMER_5175 or MetaCyc_GHSL_1385_MONOMER_5176 or MetaCyc_GHSL_1385_MONOMER_5177 or MetaCyc_GHSL_1385_MONOMER_5178 or MetaCyc_GHSL_1385_MONOMER_5179 or MetaCyc_GHSL_1385_MONOMER_5180 or MetaCyc_GHSL_1385_MONOMER_5181 or MetaCyc_GHSL_1385_MONOMER_5182 or MetaCyc_GHSL_1385_MONOMER_5183 or MetaCyc_GHSL_1385_MONOMER_5184 or MetaCyc_GHSL_1385_MONOMER_5185 or MetaCyc_GHSL_1385_MONOMER_5186 or MetaCyc_GHSL_1385_MONOMER_5187 or MetaCyc_GHSL_1385_MONOMER_5188 or MetaCyc_GHSL_1385_MONOMER_5189 or MetaCyc_GHSL_1385_MONOMER_5190 or MetaCyc_GHSL_1385_MONOMER_5191 or MetaCyc_GHSL_1385_MONOMER_5192 or MetaCyc_GHSL_1385_MONOMER_5193 or MetaCyc_GHSL_1385_MONOMER_5194 or MetaCyc_GHSL_1385_MONOMER_5195 or MetaCyc_GHSL_1385_MONOMER_5196 or MetaCyc_GHSL_1385_MONOMER_5197 or MetaCyc_GHSL_1385_MONOMER_5198 or MetaCyc_GHSL_1385_MONOMER_5199 or MetaCyc_GHSL_1385_MONOMER_5200 or MetaCyc_GHSL_1385_MONOMER_5201 or MetaCyc_GHSL_1385_MONOMER_5202 or MetaCyc_GHSL_1385_MONOMER_5203 or MetaCyc_GHSL_1385_MONOMER_5204 or MetaCyc_GHSL_1385_MONOMER_5205 or MetaCyc_GHSL_1385_MONOMER_5206 or MetaCyc_GHSL_1385_MONOMER_5207 or MetaCyc_GHSL_1385_MONOMER_5208 or MetaCyc_GHSL_1385_MONOMER_5209 or MetaCyc_GHSL_1385_MONOMER_5210 or MetaCyc_GHSL_1385_MONOMER_5211 or MetaCyc_GHSL_1385_MONOMER_5212 or MetaCyc_GHSL_1385_MONOMER_5213 or MetaCyc_GHSL_1385_MONOMER_5214 or MetaCyc_GHSL_1385_MONOMER_5215 or MetaCyc_GHSL_1385_MONOMER_5216 or MetaCyc_GHSL_1385_MONOMER_5217 or MetaCyc_GHSL_1385_MONOMER_5218 or MetaCyc_GHSL_1385_MONOMER_5219 or MetaCyc_GHSL_1385_MONOMER_5220 or MetaCyc_GHSL_1385_MONOMER_5221 or MetaCyc_GHSL_1385_MONOMER_5222 or MetaCyc_GHSL_1385_MONOMER_5223 or MetaCyc_GHSL_1385_MONOMER_5224 or MetaCyc_GHSL_1385_MONOMER_5225 or MetaCyc_GHSL_1385_MONOMER_5226 or MetaCyc_GHSL_1385_MONOMER_5227 or MetaCyc_GHSL_1385_MONOMER_5228 or MetaCyc_GHSL_1385_MONOMER_5229 or MetaCyc_GHSL_1385_MONOMER_5230 or MetaCyc_GHSL_1385_MONOMER_5231 or MetaCyc_GHSL_1385_MONOMER_5232 or MetaCyc_GHSL_1385_MONOMER_5233 or MetaCyc_GHSL_1385_MONOMER_5234 or MetaCyc_GHSL_1385_MONOMER_5235 or MetaCyc_GHSL_1385_MONOMER_5236 or MetaCyc_GHSL_1385_MONOMER_5237 or MetaCyc_GHSL_1385_MONOMER_5238 or MetaCyc_GHSL_1385_MONOMER_5239 or MetaCyc_GHSL_1385_MONOMER_5240 or MetaCyc_GHSL_1385_MONOMER_5241 or MetaCyc_GHSL_1385_MONOMER_5242 or MetaCyc_GHSL_1385_MONOMER_5243 or MetaCyc_GHSL_1385_MONOMER_5244 or MetaCyc_GHSL_1385_MONOMER_5245 or MetaCyc_GHSL_1385_MONOMER_5246 or MetaCyc_GHSL_1385_MONOMER_5247 or MetaCyc_GHSL_1385_MONOMER_5248 or MetaCyc_GHSL_1385_MONOMER_5249 or MetaCyc_GHSL_1385_MONOMER_5250 or MetaCyc_GHSL_1385_MONOMER_5251 or MetaCyc_GHSL_1385_MONOMER_5252 or MetaCyc_GHSL_1385_MONOMER_5253 or MetaCyc_GHSL_1385_MONOMER_5254 or MetaCyc_GHSL_1385_MONOMER_5255 or MetaCyc_GHSL_1385_MONOMER_5256 or MetaCyc_GHSL_1385_MONOMER_5257 or MetaCyc_GHSL_1385_MONOMER_5258 or MetaCyc_GHSL_1385_MONOMER_5259 or MetaCyc_GHSL_1385_MONOMER_5260 or MetaCyc_GHSL_1385_MONOMER_5261 or MetaCyc_GHSL_1385_MONOMER_5262 or MetaCyc_GHSL_1385_MONOMER_5263 or MetaCyc_GHSL_1385_MONOMER_5264 or MetaCyc_GHSL_1385_MONOMER_5265 or MetaCyc_GHSL_1385_MONOMER_5266 or MetaCyc_GHSL_1385_MONOMER_5267 or MetaCyc_GHSL_1385_MONOMER_5268 or MetaCyc_GHSL_1385_MONOMER_5269 or MetaCyc_GHSL_1385_MONOMER_5270 or MetaCyc_GHSL_1385_MONOMER_5271 or MetaCyc_GHSL_1385_MONOMER_5272 or MetaCyc_GHSL_1385_MONOMER_5273 or MetaCyc_GHSL_1385_MONOMER_5274 or MetaCyc_GHSL_1385_MONOMER_5275 or MetaCyc_GHSL_1385_MONOMER_5276 or MetaCyc_GHSL_1385_MONOMER_5277 or MetaCyc_GHSL_1385_MONOMER_5278 or MetaCyc_GHSL_1385_MONOMER_5279 or MetaCyc_GHSL_1385_MONOMER_5280 or MetaCyc_GHSL_1385_MONOMER_5281 or MetaCyc_GHSL_1385_MONOMER_5282 or MetaCyc_GHSL_1385_MONOMER_5283 or MetaCyc_GHSL_1385_MONOMER_5284 or MetaCyc_GHSL_1385_MONOMER_5285 or MetaCyc_GHSL_1385_MONOMER_5286 or MetaCyc_GHSL_1385_MONOMER_5287 or MetaCyc_GHSL_1385_MONOMER_5288 or MetaCyc_GHSL_1385_MONOMER_5289 or MetaCyc_GHSL_1385_MONOMER_5290 or MetaCyc_GHSL_1385_MONOMER_5291 or MetaCyc_GHSL_1385_MONOMER_5292 or MetaCyc_GHSL_1385_MONOMER_5293 or MetaCyc_GHSL_1385_MONOMER_5294 or MetaCyc_GHSL_1385_MONOMER_5295 or MetaCyc_GHSL_1385_MONOMER_5296 or MetaCyc_GHSL_1385_MONOMER_5297 or MetaCyc_GHSL_1385_MONOMER_5298 or MetaCyc_GHSL_1385_MONOMER_5299 or MetaCyc_GHSL_1385_MONOMER_5300 or MetaCyc_GHSL_1385_MONOMER_5301 or MetaCyc_GHSL_1385_MONOMER_5302 or MetaCyc_GHSL_1385_MONOMER_5303 or MetaCyc_GHSL_1385_MONOMER_5304 or MetaCyc_GHSL_1385_MONOMER_5305 or MetaCyc_GHSL_1385_MONOMER_5306 or MetaCyc_GHSL_1385_MONOMER_5307 or MetaCyc_GHSL_1385_MONOMER_5308 or MetaCyc_GHSL_1385_MONOMER_5309 or MetaCyc_GHSL_1385_MONOMER_5310 or MetaCyc_GHSL_1385_MONOMER_5311 or MetaCyc_GHSL_1385_MONOMER_5312 or MetaCyc_GHSL_1385_MONOMER_5313 or MetaCyc_GHSL_1385_MONOMER_5314 or MetaCyc_GHSL_1385_MONOMER_5315 or MetaCyc_GHSL_1385_MONOMER_5316 or MetaCyc_GHSL_1385_MONOMER_5317 or MetaCyc_GHSL_1385_MONOMER_5318 or MetaCyc_GHSL_1385_MONOMER_5319 or MetaCyc_GHSL_1385_MONOMER_5320 or MetaCyc_GHSL_1385_MONOMER_5321 or MetaCyc_GHSL_1385_MONOMER_5322 or MetaCyc_GHSL_1385_MONOMER_5323 or MetaCyc_GHSL_1385_MONOMER_5324 or MetaCyc_GHSL_1385_MONOMER_5325 or MetaCyc_GHSL_1385_MONOMER_5326 or MetaCyc_GHSL_1385_MONOMER_5327 or MetaCyc_GHSL_1385_MONOMER_5328 or MetaCyc_GHSL_1385_MONOMER_5329 or MetaCyc_GHSL_1385_MONOMER_5330 or MetaCyc_GHSL_1385_MONOMER_5331 or MetaCyc_GHSL_1385_MONOMER_5332 or MetaCyc_GHSL_1385_MONOMER_5333 or MetaCyc_GHSL_1385_MONOMER_5334 or MetaCyc_GHSL_1385_MONOMER_5335 or MetaCyc_GHSL_1385_MONOMER_5336 or MetaCyc_GHSL_1385_MONOMER_5337 or MetaCyc_GHSL_1385_MONOMER_5338 or MetaCyc_GHSL_1385_MONOMER_5339 or MetaCyc_GHSL_1385_MONOMER_5340 or MetaCyc_GHSL_1385_MONOMER_5341 or MetaCyc_GHSL_1385_MONOMER_5342 or MetaCyc_GHSL_1385_MONOMER_5343 or MetaCyc_GHSL_1385_MONOMER_5344 or MetaCyc_GHSL_1385_MONOMER_5345 or MetaCyc_GHSL_1385_MONOMER_5346 or MetaCyc_GHSL_1385_MONOMER_5347 or MetaCyc_GHSL_1385_MONOMER_5348 or MetaCyc_GHSL_1385_MONOMER_5349 or MetaCyc_GHSL_1385_MONOMER_5350 or MetaCyc_GHSL_1385_MONOMER_5351 or MetaCyc_GHSL_1385_MONOMER_5352 or MetaCyc_GHSL_1385_MONOMER_5353 or MetaCyc_GHSL_1385_MONOMER_5354 or MetaCyc_GHSL_1385_MONOMER_5355 or MetaCyc_GHSL_1385_MONOMER_5356 or MetaCyc_GHSL_1385_MONOMER_5357 or MetaCyc_GHSL_1385_MONOMER_5358 or MetaCyc_GHSL_1385_MONOMER_5359 or MetaCyc_GHSL_1385_MONOMER_5360 or MetaCyc_GHSL_1385_MONOMER_5361 or MetaCyc_GHSL_1385_MONOMER_5362 or MetaCyc_GHSL_1385_MONOMER_5363 or MetaCyc_GHSL_1385_MONOMER_5364 or MetaCyc_GHSL_1385_MONOMER_5365 or MetaCyc_GHSL_1385_MONOMER_5366 or MetaCyc_GHSL_1385_MONOMER_5367 or MetaCyc_GHSL_1385_MONOMER_5368 or MetaCyc_GHSL_1385_MONOMER_5369 or MetaCyc_GHSL_1385_MONOMER_5370 or MetaCyc_GHSL_1385_MONOMER_5371 or MetaCyc_GHSL_1385_MONOMER_5372 or MetaCyc_GHSL_1385_MONOMER_5373 or MetaCyc_GHSL_1385_MONOMER_5374 or MetaCyc_GHSL_1385_MONOMER_5375 or MetaCyc_GHSL_1385_MONOMER_5376 or MetaCyc_GHSL_1385_MONOMER_5377 or MetaCyc_GHSL_1385_MONOMER_5378 or MetaCyc_GHSL_1385_MONOMER_5379 or MetaCyc_GHSL_1385_MONOMER_5380 or MetaCyc_GHSL_1385_MONOMER_5381 or MetaCyc_GHSL_1385_MONOMER_5382 or MetaCyc_GHSL_1385_MONOMER_5383 or MetaCyc_GHSL_1385_MONOMER_5384 or MetaCyc_GHSL_1385_MONOMER_5385 or MetaCyc_GHSL_1385_MONOMER_5386 or MetaCyc_GHSL_1385_MONOMER_5387 or MetaCyc_GHSL_1385_MONOMER_5388 or MetaCyc_GHSL_1385_MONOMER_5389 or MetaCyc_GHSL_1385_MONOMER_5390 or MetaCyc_GHSL_1385_MONOMER_5391 or MetaCyc_GHSL_1385_MONOMER_5392 or MetaCyc_GHSL_1385_MONOMER_5393 or MetaCyc_GHSL_1385_MONOMER_5394 or MetaCyc_GHSL_1385_MONOMER_5395 or MetaCyc_GHSL_1385_MONOMER_5396 or MetaCyc_GHSL_1385_MONOMER_5397 or MetaCyc_GHSL_1385_MONOMER_5398 or MetaCyc_GHSL_1385_MONOMER_5399 or MetaCyc_GHSL_1385_MONOMER_5400 or MetaCyc_GHSL_1385_MONOMER_5401 or MetaCyc_GHSL_1385_MONOMER_5402 or MetaCyc_GHSL_1385_MONOMER_5403

Subsystem: Fatty acid degradation